Path2Models BMID000000140976: Tropane, piperidine and pyridine alkaloid biosynthesis
Organism: Mesorhizobium ciceri bv. biserrulae (strain HAMBI 2942 / LMG 23838 / WSM1271)
5 reactions and 10 genes.
The model assigns no subsystems; reactions are grouped by the KEGG pathway of their KEGG reaction, so a group may be only a fragment of its pathway. Arrows are two-way because the pipeline did not curate directions.

1. L-Phenylalanine:2-oxoglutarate aminotransferase (MNXR32168_i), EC 2.6.1.1, 2.6.1.24, 2.6.1.42, 2.6.1.5, 2.6.1.57, 2.6.1.58, 2.6.1.60, 2.6.1.7, 2.6.1.9
   2-oxoglutarate + L-phenylalanine <-> keto-phenylpyruvate + L-glutamate  (intracellular)
   Genes: Mesci_3715 or Mesci_1537 or Mesci_2597 or Mesci_2661 or Mesci_4841 or Mesci_2249 or Mesci_6223 or MetaCyc_GHQ5_3763_MONOMER

2. L-phenylalanine:pyruvate aminotransferase (MNXR8072_i), EC 2.6.1.58
   pyruvate + L-phenylalanine <-> keto-phenylpyruvate + L-alanine zwitterion  (intracellular)
   Genes: Mesci_1537 or Mesci_2249 or Mesci_2597 or Mesci_2661 or Mesci_3715 or Mesci_4841 or Mesci_6223

3. (S)-2-Amino-6-oxohexanoate hydro-lyase (spontaneous) (MNXR317_i), EC 1.4.1.18
   H(+) + H2O + L-1-piperideine-6-carboxylate <-> allysine zwitterion  (intracellular)

4. L-Lysine:NAD+ 6-oxidoreductase (deaminating) (MNXR7284_i), EC 1.4.1.18
   H2O + L-lysinium(1+) + NAD(+) <-> H(+) + NADH(2-) + NH4(+) + allysine zwitterion  (intracellular)

5. putrescine:putrescine 4-aminobutyltransferase (ammonia-forming) (MNXR3050_i), EC 2.5.1.44
   NH4(+) + sym-homospermidinium(3+) <-> 2 putrescine  (intracellular)
   Genes: Mesci_1890 or MetaCyc_GHQ5_1917_MONOMER

Genes: Mesci_3715, Mesci_1537, Mesci_2597, Mesci_2661, Mesci_4841, Mesci_2249, Mesci_6223, MetaCyc_GHQ5_3763_MONOMER, Mesci_1890, MetaCyc_GHQ5_1917_MONOMER